Rohdaten (AnjaNeumann/Gradoop): Glutathione Metabolism
Organism: an organism or community that the file does not name
5 reactions and 1 gene.

1. Gamma-glutamylcyclotransferase
   5 L Glutamyl L alanine C8H13N2O5 [extracellular space] -> L-Alanine [cytosol] + 5-Oxoproline [cytosol]
   Genes: None

2. 5-Oxoproline amidohydrolase (ATP-hydrolysing) (ir), EC 3.5.2.9
   2 H2O + ATP + 5-Oxoproline -> L-Glutamate + H+ + ADP + Phosphate  (cytosol)
   Genes: None

3. Gamma-glutamylcysteine synthetase, EC 6.3.2.2
   L-Cysteine + ATP + L-Glutamate -> Phosphate + H+ + ADP + Gamma-L-Glutamyl-L-cysteine  (cytosol)
   Genes: None and None

4. Glutathione synthetase, EC 6.3.2.3
   Gamma-L-Glutamyl-L-cysteine + ATP + Glycine -> H+ + ADP + Phosphate + Reduced glutathione  (cytosol)
   Genes: None

5. Glutathione peridoxase, EC 1.11.1.9
   Hydrogen peroxide + 2 Reduced glutathione -> 2 H2O + Oxidized glutathione  (cytosol)
   Genes: None or None or None or None or None or None or None or None or None